Pathway: Biosynthesis of secondary metabolites - Colossoma macropomum (tambaqui) (part 2 of 3)
KEGG pathway cmao01110
Organism: Colossoma macropomum (tambaqui) (Eukaryotes > Animals > Fishes > Characiformes)
Genes are placed on KEGG's reference pathway by orthology. The organism may not use every step.

Further reactions
Pyruvate <=> Phosphoenolpyruvate. ATP + Pyruvate <=> ADP + Phosphoenolpyruvate (R00200, EC 2.7.1.40). Catalysed by pyruvate kinase: pkmb (118811751), 118817805, pklr (118820771).
Pyruvate <=> Acetyl-CoA. Pyruvate + CoA + NAD+ <=> Acetyl-CoA + CO2 + NADH + H+ (R00209, EC 1.2.1.104). Catalysed by pyruvate dehydrogenase E1 component subunit alpha: pdha1b (118799028), pdha1a (118814924); pyruvate dehydrogenase E1 component subunit beta: pdhb (118799700); dihydrolipoyl dehydrogenase: dldh; pyruvate dehydrogenase E2 component (dihydrolipoyllysine-residue acetyltransferase): dlat (118819965).
Oxaloacetate <=> Phosphoenolpyruvate. GTP + Oxaloacetate <=> GDP + Phosphoenolpyruvate + CO2 (R00431, EC 4.1.1.32). Catalysed by phosphoenolpyruvate carboxykinase (GTP): pck2 (118801245), pck1 (118808615).
Oxaloacetate <=> Phosphoenolpyruvate. ITP + Oxaloacetate <=> IDP + Phosphoenolpyruvate + CO2 (R00726, EC 4.1.1.32). Catalysed by phosphoenolpyruvate carboxykinase (GTP): pck2, pck1.
Sinapyl alcohol <=> Syringyl lignin (R03919, EC 1.11.1.7). Catalysed by peroxiredoxin 6: prdx6 (118815438), 118826540.
3,4-Dihydroxy-L-phenylalanine <=> Dopamine. 3,4-Dihydroxy-L-phenylalanine <=> Dopamine + CO2 (R02080, EC 4.1.1.28). Catalysed by aromatic-L-amino-acid/L-tryptophan decarboxylase: ddc.
Dopamine <=> 3,4-Dihydroxyphenylacetaldehyde. Dopamine + H2O + Oxygen <=> 3,4-Dihydroxyphenylacetaldehyde + Ammonia + Hydrogen peroxide (R04300, EC 1.4.3.21, 1.4.3.4). Catalysed by monoamine oxidase: maoa (118817391), si:ch211-127i16.2 (118824443); primary-amine oxidase: aoc2 (118820931).
L-Tyrosine <=> 3-(4-Hydroxyphenyl)pyruvate. L-Tyrosine + H2O + Oxygen <=> 3-(4-Hydroxyphenyl)pyruvate + Ammonia + Hydrogen peroxide (R00729, EC 1.4.3.2). Catalysed by L-amino-acid oxidase: 118827307, 118827317.
L-Tyrosine <=> 3,4-Dihydroxy-L-phenylalanine. L-Tyrosine + Oxygen <=> 3,4-Dihydroxy-L-phenylalanine + H2O (R00731, EC 1.14.18.1). Catalysed by tyrosinase: tyr (118800559), 118824597.
L-Tyrosine <=> 3-(4-Hydroxyphenyl)pyruvate. L-Tyrosine + 2-Oxoglutarate <=> 3-(4-Hydroxyphenyl)pyruvate + L-Glutamate (R00734, EC 2.6.1.1, 2.6.1.5). Catalysed by tyrosine aminotransferase: tat; aspartate aminotransferase, cytoplasmic: got1, got1l1; aspartate aminotransferase, mitochondrial: got2a.
L-Tyrosine <=> Tyramine. L-Tyrosine <=> Tyramine + CO2 (R00736, EC 4.1.1.28). Catalysed by aromatic-L-amino-acid/L-tryptophan decarboxylase: ddc.
Tyramine <=> Dopamine. Tyramine + Oxygen + NADH + H+ <=> Dopamine + NAD+ + H2O (R02383, EC 1.14.18.1). Catalysed by tyrosinase: tyr, 118824597.
L-Tyrosine <=> 3,4-Dihydroxy-L-phenylalanine. L-Tyrosine + Tetrahydrobiopterin + Oxygen <=> 3,4-Dihydroxy-L-phenylalanine + 4a-Hydroxytetrahydrobiopterin (R07212, EC 1.14.16.2). Catalysed by tyrosine 3-monooxygenase: th (118811537), th2 (118812607).
Coniferyl alcohol <=> Guaiacyl lignin (R02596, EC 1.11.1.7). Catalysed by peroxiredoxin 6: prdx6, 118826540.
4-Coumaryl alcohol <=> p-Hydroxyphenyl lignin (R04007, EC 1.11.1.7). Catalysed by peroxiredoxin 6: prdx6, 118826540.
Dimethylallyl diphosphate <=> tRNA containing 6-isopentenyladenosine. Dimethylallyl diphosphate + tRNA adenine <=> Diphosphate + tRNA containing 6-isopentenyladenosine (R01122, EC 2.5.1.75). Catalysed by tRNA dimethylallyltransferase: trit1 (118805520).
Menaquinol <=> 2,3-Epoxymenaquinone. 2,3-Epoxymenaquinone + Gla protein + H2O <=> Menaquinol + Gla protein precursor + CO2 + Oxygen (R09991, EC 4.1.1.90). Catalysed by vitamin K-dependent gamma-carboxylase: ggcx (118824259).
Menaquinone <=> 2,3-Epoxymenaquinone. 2,3-Epoxymenaquinone + Dithiothreitol <=> Menaquinone + Oxidized dithiothreitol + H2O (R09992, EC 1.17.4.4). Catalysed by vitamin-K-epoxide reductase (warfarin-sensitive): vkorc1 (118809730), vkorc1l1 (118814753).
Phylloquinone <=> Vitamin K1 epoxide. Phylloquinone + Oxidized dithiothreitol + H2O <=> Vitamin K1 epoxide + Dithiothreitol (R03511, EC 1.17.4.4). Catalysed by vitamin-K-epoxide reductase (warfarin-sensitive): vkorc1, vkorc1l1.
Phylloquinol <=> Vitamin K1 epoxide. Gla protein + Vitamin K1 epoxide + H2O <=> Gla protein precursor + Phylloquinol + CO2 + Oxygen (R05144, EC 4.1.1.90). Catalysed by vitamin K-dependent gamma-carboxylase: ggcx.
L-Histidine <=> Histamine. L-Histidine <=> Histamine + CO2 (R01167, EC 4.1.1.22). Catalysed by histidine decarboxylase: hdc (118803980).
2-Oxoglutarate <=> Succinyl-CoA. 2-Oxoglutarate + CoA + NAD+ <=> Succinyl-CoA + CO2 + NADH + H+ (R08549, EC 1.2.1.105). Catalysed by 2-oxoglutarate dehydrogenase E1 component: ogdhl (118810456), ogdha (118813104), ogdhb (118824640); dihydrolipoyl dehydrogenase: dldh; 2-oxoglutarate dehydrogenase E2 component (dihydrolipoamide succinyltransferase): dlst (118823172).
L-Glutamate <=> L-Glutamyl 5-phosphate. ATP + L-Glutamate <=> ADP + L-Glutamyl 5-phosphate (R00239, EC 2.7.2.11). Catalysed by delta-1-pyrroline-5-carboxylate synthetase: aldh18a1 (118809393).
L-Glutamate <=> N-Acetyl-L-glutamate. Acetyl-CoA + L-Glutamate <=> CoA + N-Acetyl-L-glutamate (R00259, EC 2.3.1.1). Catalysed by N-acetylglutamate synthase: nags (118821550).
Uroporphyrinogen I <=> Coproporphyrinogen I. Uroporphyrinogen I <=> Coproporphyrinogen I + 4 CO2 (R04972, EC 4.1.1.37). Catalysed by uroporphyrinogen decarboxylase: urod.
Coproporphyrinogen III <=> Coproporphyrin III. Coproporphyrinogen III + 3 Oxygen <=> Coproporphyrin III + 3 Hydrogen peroxide (R04178, EC 1.3.3.15). Catalysed by protoporphyrinogen/coproporphyrinogen III oxidase: ppox.
Heme <=> Biliverdin. Heme + 3 [Reduced NADPH---hemoprotein reductase] + 3 Oxygen <=> Biliverdin + CO + Fe2+ + 3 [Oxidized NADPH---hemoprotein reductase] + 3 H2O (R00311, EC 1.14.14.18). Catalysed by heme oxygenase 1: 118807898, hmox1a (118821536); heme oxygenase 2: hmox2a (118804585), hmox2b (118821429).
Heme <=> Heme O. Heme + H2O + trans,trans-Farnesyl diphosphate <=> Heme O + Diphosphate (R07411, EC 2.5.1.141). Catalysed by heme o synthase: cox10 (118809077).
Heme O <=> Heme A. Heme O + H2O + 2 Acceptor <=> Heme A + 2 Reduced acceptor (R07412, EC 1.17.99.9). Catalysed by heme a synthase: cox15 (118816739).
3-Phospho-D-glycerate <=> 3-Phospho-D-glyceroyl phosphate. ATP + 3-Phospho-D-glycerate <=> ADP + 3-Phospho-D-glyceroyl phosphate (R01512, EC 2.7.2.3). Catalysed by phosphoglycerate kinase: pgk1 (118819896).
3-Phospho-D-glycerate <=> 3-Phosphonooxypyruvate. 3-Phospho-D-glycerate + NAD+ <=> 3-Phosphonooxypyruvate + NADH + H+ (R01513, EC 1.1.1.95). Catalysed by D-3-phosphoglycerate dehydrogenase / 2-oxoglutarate reductase: phgdh (118807050).
L-Serine <=> Pyruvate. L-Serine <=> Pyruvate + Ammonia (R00220, EC 4.3.1.17, 4.3.1.19). Catalysed by threonine dehydratase: 118810651; L-serine/L-threonine ammonia-lyase: sdsl (118824011), 118827027.
L-Serine <=> O-Phospho-L-serine. O-Phospho-L-serine + H2O <=> L-Serine + Orthophosphate (R00582, EC 3.1.3.3). Catalysed by phosphoserine phosphatase: psph (118797294).
O-Phospho-L-serine <=> 3-Phosphonooxypyruvate. O-Phospho-L-serine + 2-Oxoglutarate <=> 3-Phosphonooxypyruvate + L-Glutamate (R04173, EC 2.6.1.52). Catalysed by phosphoserine aminotransferase: psat1 (118826893).
L-Serine <=> L-Cysteine. L-Serine + Hydrogen sulfide <=> L-Cysteine + H2O (R00891, EC 4.2.1.22). Catalysed by cystathionine beta-synthase: cbsa (118797906), 118801748, cbsb (118808299).
L-Serine <=> L-Cystathionine. L-Serine + L-Homocysteine <=> L-Cystathionine + H2O (R01290, EC 4.2.1.22). Catalysed by cystathionine beta-synthase: cbsa, 118801748, cbsb.
L-Cystathionine <=> L-Cysteine. L-Cystathionine + H2O <=> L-Cysteine + Ammonia + 2-Oxobutanoate (R01001, EC 4.4.1.1). Catalysed by cystathionine gamma-lyase: cth (118808211).
L-Cystathionine <=> L-Homocysteine. L-Cystathionine + H2O <=> L-Homocysteine + Ammonia + Pyruvate (R01286, EC 4.4.1.13). Catalysed by kynurenine---oxoglutarate transaminase / cysteine-S-conjugate beta-lyase / glutamine---phenylpyruvate transaminase: kyat1 (118802446), 118808061.
L-Homocysteine <=> L-Methionine. 5-Methyltetrahydrofolate + L-Homocysteine <=> Tetrahydrofolate + L-Methionine (R00946, EC 2.1.1.13). Catalysed by 5-methyltetrahydrofolate--homocysteine methyltransferase: mtr (118809053).
2-Oxo-5-methylthiopentanoic acid <=> Homomethionine. 2-Oxo-5-methylthiopentanoic acid + L-Amino acid <=> Homomethionine + 2-Oxo acid (R08622, EC 2.6.1.-). Catalysed by branched-chain amino acid aminotransferase: bcat1, bcat2.
L-Homocysteine <=> L-Methionine. Betaine + L-Homocysteine <=> N,N-Dimethylglycine + L-Methionine (R02821, EC 2.1.1.5). Catalysed by betaine-homocysteine S-methyltransferase: bhmt (118820406).
L-Homocysteine <=> L-Methionine. S-Methyl-L-methionine + L-Homocysteine <=> 2 L-Methionine (R11063, EC 2.1.1.10). Catalysed by homocysteine S-methyltransferase: zgc:172121 (118808011).
D-Glycerate <=> 2-Phospho-D-glycerate. D-Glycerate + ATP <=> 2-Phospho-D-glycerate + ADP (R08572, EC 2.7.1.165). Catalysed by glycerate 2-kinase: glyctk (118808572).
2-Phospho-D-glycerate <=> Phosphoenolpyruvate. 2-Phospho-D-glycerate <=> Phosphoenolpyruvate + H2O (R00658, EC 4.2.1.11). Catalysed by enolase 1/2/3: eno2 (118805942), eno1b (118808303), 118814820, eno1a (118821969), eno3 (118822233); enolase 4: eno4 (118823175).
2-Phospho-D-glycerate <=> 3-Phospho-D-glycerate (R01518, EC 5.4.2.11). Catalysed by 2,3-bisphosphoglycerate-dependent phosphoglycerate mutase: pgam1b (118798077), pgam1a (118810407), pgam2 (118820383); bisphosphoglycerate/phosphoglycerate mutase: bpgm (118806774).
Ammonia <=> L-Glutamine. L-Glutamine + H2O <=> L-Glutamate + Ammonia (R00256, EC 3.5.1.2, 6.3.5.5). Catalysed by glutaminase: gls2b (118799676), glsa (118801705), glsl (118806792), gls2a (118813740), glsb (118821976); carbamoyl-phosphate synthase / aspartate carbamoyltransferase / dihydroorotase: cad.
L-Proline <=> (S)-1-Pyrroline-5-carboxylate. L-Proline + NAD+ <=> (S)-1-Pyrroline-5-carboxylate + NADH + H+ (R01248, EC 1.5.1.2). Catalysed by pyrroline-5-carboxylate reductase: pycr3 (118815867), pycr1b (118819181), pycr1a (118821495).
L-Proline <=> (S)-1-Pyrroline-5-carboxylate. L-Proline + NADP+ <=> (S)-1-Pyrroline-5-carboxylate + NADPH + H+ (R01251, EC 1.5.1.2). Catalysed by pyrroline-5-carboxylate reductase: pycr3, pycr1b, pycr1a.
L-Proline <=> (S)-1-Pyrroline-5-carboxylate. L-Proline + Quinone <=> (S)-1-Pyrroline-5-carboxylate + Hydroquinone (R01253, EC 1.5.5.2). Catalysed by proline dehydrogenase: prodha (118819809), prodhb (118827337).
ATP + Glycerol <=> ADP + sn-Glycerol 3-phosphate (R00847, EC 2.7.1.30). Catalysed by glycerol kinase: gk (118798091), 118803183.
ATP + Glycerone <=> ADP + Glycerone phosphate (R01011, EC 2.7.1.29). Catalysed by triose/dihydroxyacetone kinase / FAD-AMP lyase (cyclizing): tkfc (118825458).
ADP <=> ATP. ATP + H2O <=> ADP + Orthophosphate (R00086, EC 3.6.1.15, 3.6.1.5). Catalysed by apyrase: entpd8 (118808334), entpd1 (118809392), entpd3 (118813631); nucleoside-triphosphatase: ntpcr (118810082).
ATP + 1-Acylglycerol <=> ADP + 1-Acyl-sn-glycerol 3-phosphate (R02757, EC 2.7.1.94). Catalysed by acylglycerol kinase: agk (118818107).
Links 1-Acylglycerol and Glycerol. 1-Acylglycerol + H2O <=> Glycerol + Fatty acid (R01351, EC 3.1.1.23). Catalysed by acylglycerol lipase: mgll (118813667); abhydrolase domain-containing protein 16A: abhd16a (118824548).
Links Glycerol and D-Glyceraldehyde. Glycerol + NAD+ <=> D-Glyceraldehyde + NADH + H+ (R01036, EC 1.1.1.21). Catalysed by aldehyde reductase: 118812638, 118812639.
Links D-Glyceraldehyde and D-Glycerate. D-Glyceraldehyde + NAD+ + H2O <=> D-Glycerate + NADH + H+ (R01752, EC 1.2.1.3). Catalysed by aldehyde dehydrogenase (NAD+): aldh3a1, aldh3a2a, aldh3a2b, aldh16a1, 118826850; aldehyde dehydrogenase family 9 member A1: aldh9a1a.1, aldh9a1b; aldehyde dehydrogenase family 7 member A1: aldh7a1.
Links Glycerol and Triacylglycerol. Glycerol + Fatty acid <=> Triacylglycerol (R01350, EC 3.1.1.34). Catalysed by lipoprotein lipase: lplb (118797146), lpl2a (118818927), lpla (118819290).
Links Triacylglycerol and 1,2-Diacyl-sn-glycerol. Triacylglycerol + H2O <=> 1,2-Diacyl-sn-glycerol + Fatty acid (R02250, EC 3.1.1.3). Catalysed by bile salt-stimulated lipase: cel.2 (118820346); patatin-like phospholipase domain-containing protein 3: pnpla3 (118812567); pancreatic lipase-related protein 1: 118810371; patatin-like phospholipase domain-containing protein 2: pnpla2 (118811911); hepatic triacylglycerol lipase: lipcb (118811816), lipca (118817576); endothelial lipase: lipg (118813031).
1,2-Diacyl-sn-glycerol <=> Phosphatidate. Phosphatidate + H2O <=> 1,2-Diacyl-sn-glycerol + Orthophosphate (R02239, EC 3.1.3.4). Catalysed by phospholipid phosphatase: plpp2a (118797233), ppap2d (118806079), plpp1b (118813443), plpp3 (118815458), plpp2b (118818929), plpp1a (118824723), 118825985; phosphatidate phosphatase LPIN: zgc:123305 (118808384), si:ch73-21k16.1 (118815171), lpin1 (118823353), lpin2 (118826463), 118826757; diacylglycerol diphosphate phosphatase / phosphatidate phosphatase: plpp4 (118810107), plpp5 (118824315).
Phosphatidylserine <=> Phosphatidylethanolamine. Phosphatidylserine <=> Phosphatidylethanolamine + CO2 (R02055, EC 4.1.1.65). Catalysed by phosphatidylserine decarboxylase: pisd (118814593).
Phosphatidylethanolamine <=> Phosphatidate. Phosphatidylethanolamine + H2O <=> Ethanolamine + Phosphatidate (R02051, EC 3.1.4.4). Catalysed by phospholipase D1/2: pld1b (118798694), pld2 (118803869), 118804800, si:ch211-168k14.2 (118813733); phospholipase D3/4: pld3 (118817994), 118824145.
Phosphatidate <=> CDP-diacylglycerol. CTP + Phosphatidate <=> Diphosphate + CDP-diacylglycerol (R01799, EC 2.7.7.41). Catalysed by phosphatidate cytidylyltransferase: cds1 (118826848), cds2 (118827136).
Phosphatidylcholine <=> Phosphatidate. Phosphatidylcholine + H2O <=> Phosphatidate + Choline (R01310, EC 3.1.4.4). Catalysed by phospholipase D1/2: pld1b, pld2, 118804800, si:ch211-168k14.2; phospholipase D3/4: pld3, 118824145.
Phosphatidate <=> 1-Acyl-sn-glycerol 3-phosphate. Phosphatidate + CoA <=> 1-Acyl-sn-glycerol 3-phosphate + Acyl-CoA (R02241, EC 2.3.1.51). Catalysed by lysophosphatidate acyltransferase: agpat2 (118819971); lysocardiolipin and lysophospholipid acyltransferase: lclat1 (118810975); lysophospholipid acyltransferase 1/2: mboat2b (118815629), mboat1 (118821697), mboat2a (118823573); lysophosphatidic acid acyltransferase / lysophosphatidylinositol acyltransferase: agpat3 (118803008), agpat4 (118816781); lysophosphatidiate acyltransferase: agpat5 (118810150).
1,2-Diacyl-sn-glycerol <=> Phosphatidate. ATP + 1,2-Diacyl-sn-glycerol <=> ADP + Phosphatidate (R02240, EC 2.7.1.107). Catalysed by diacylglycerol kinase (ATP): 118798374, dgkab (118799528), dgkh (118804693), dgkg (118805087), dgke (118808602), dgkzb (118811894), dgki (118812426), dgkza (118817361), 118821172, dgkaa (118821945), si:dkey-172j4.3 (118825490).
Links Triacylglycerol and 1,2-Diacyl-sn-glycerol. Triacylglycerol + CoA <=> 1,2-Diacyl-sn-glycerol + Acyl-CoA (R02251, EC 2.3.1.20). Catalysed by diacylglycerol O-acyltransferase 1: dgat1a (118806152), dgat1b (118817116); diacylglycerol O-acyltransferase 2: mogat3b (118803831), dgat2 (118824300).
Phosphatidylcholine <=> (9Z,12Z,15Z)-Octadecatrienoic acid. Phosphatidylcholine + H2O <=> 1-Acyl-sn-glycero-3-phosphocholine + (9Z,12Z,15Z)-Octadecatrienoic acid (R07859, EC 3.1.1.4). Catalysed by secretory phospholipase A2: proca1 (118799379), 118804037, zgc:92162 (118805074), pla2g12b (118810163), pla2g12a (118810793), 118813086, 118813088, 118825154; phospholipase B1, membrane-associated: si:dkey-177p2.18 (118815663), 118815844, plb1 (118823527), 118824111; cytosolic phospholipase A2: 118802833, pla2g4aa (118804709), 118804945, 118804946, 118804947, 118804949, 118804951, 118804952, 118805116, 118805117, 118806033, 118806034, 118806035, 118806040, 118806041, 118806042, 118806044, pla2g4ab (118815281), pla2g4f.1 (118823685); calcium-independent phospholipase A2: pla2g6 (118804609); HRAS-like suppressor 3: 118806832, 118810282, 118814401.
Phosphatidylcholine <=> (9Z,12Z,15Z)-Octadecatrienoic acid. Phosphatidylcholine + H2O <=> 2-Acyl-sn-glycero-3-phosphocholine + (9Z,12Z,15Z)-Octadecatrienoic acid (R07860, EC 3.1.1.32). Catalysed by HRAS-like suppressor 3: 118806832, 118810282, 118814401.
Phosphatidylethanolamine <=> 1,2-Diacyl-sn-glycerol. Phosphatidylethanolamine + H2O <=> 1,2-Diacyl-sn-glycerol + Ethanolamine phosphate (R02052, EC 3.1.4.62). Catalysed by sphingomyelin synthase / ceramide phosphoethanolamine synthase / phosphatidylethanolamine phospholipase C: sgms1 (118809164), sgms2a (118810860), zgc:91976 (118823171); ceramide phosphoethanolamine synthase / phosphatidylethanolamine phospholipase C: 118808999, samd8a (118823973).
Phosphatidylethanolamine <=> Phosphatidyl-N-methylethanolamine. S-Adenosyl-L-methionine + Phosphatidylethanolamine <=> S-Adenosyl-L-homocysteine + Phosphatidyl-N-methylethanolamine (R02056, EC 2.1.1.17). Catalysed by phosphatidylethanolamine/phosphatidyl-N-methylethanolamine N-methyltransferase: pemt (118809775).
Phosphatidyl-N-methylethanolamine <=> Phosphatidyl-N-dimethylethanolamine. S-Adenosyl-L-methionine + Phosphatidyl-N-methylethanolamine <=> S-Adenosyl-L-homocysteine + Phosphatidyl-N-dimethylethanolamine (R03424, EC 2.1.1.71). Catalysed by phosphatidylethanolamine/phosphatidyl-N-methylethanolamine N-methyltransferase: pemt.
Phosphatidyl-N-dimethylethanolamine <=> Phosphatidylcholine. S-Adenosyl-L-methionine + Phosphatidyl-N-dimethylethanolamine <=> S-Adenosyl-L-homocysteine + Phosphatidylcholine (R01320, EC 2.1.1.71). Catalysed by phosphatidylethanolamine/phosphatidyl-N-methylethanolamine N-methyltransferase: pemt.
Phosphatidylethanolamine <=> 1,2-Diacyl-sn-glycerol. CDP-ethanolamine + 1,2-Diacyl-sn-glycerol <=> CMP + Phosphatidylethanolamine (R02057, EC 2.7.8.1). Catalysed by ethanolaminephosphotransferase: selenoi (118822161); choline/ethanolamine phosphotransferase: cept1b (118799297), cept1a (118813997).
Phosphatidylserine <=> Phosphatidylethanolamine. Phosphatidylethanolamine + L-Serine <=> Phosphatidylserine + Ethanolamine (R07376, EC 2.7.8.29). Catalysed by phosphatidylserine synthase 2: ptdss2 (118811979).
ADP <=> ATP. ATP + NDP <=> ADP + Nucleoside triphosphate (R00331, EC 2.7.4.6). Catalysed by nucleoside-diphosphate kinase: 118805198, nme7 (118808009), nme2a (118808826), nme6 (118815518), nme3 (118821005), nme4 (118821223); adenylate/nucleoside-diphosphate kinase: ak9 (118816068).
L-Ornithine <=> L-Glutamate 5-semialdehyde. L-Ornithine + 2-Oxoglutarate <=> L-Glutamate 5-semialdehyde + L-Glutamate (R00667, EC 2.6.1.13). Catalysed by ornithine--oxo-acid transaminase: 118808970, 118808971, oat (118808988).
L-Glutamate 5-semialdehyde <=> L-Glutamyl 5-phosphate. L-Glutamate 5-semialdehyde + Orthophosphate + NADP+ <=> L-Glutamyl 5-phosphate + NADPH + H+ (R03313, EC 1.2.1.41). Catalysed by delta-1-pyrroline-5-carboxylate synthetase: aldh18a1.
L-Ornithine <=> Putrescine. L-Ornithine <=> Putrescine + CO2 (R00670, EC 4.1.1.17). Catalysed by ornithine decarboxylase: odc1 (118823911).
N-Methylputrescine <=> 1-Methylpyrrolinium. N-Methylputrescine + Oxygen + H+ <=> 1-Methylpyrrolinium + Hydrogen peroxide + Ammonia (R04027, EC 1.4.3.21). Catalysed by primary-amine oxidase: aoc2.
S-Adenosylmethioninamine + Putrescine <=> Spermidine. S-Adenosylmethioninamine + Putrescine <=> 5'-Methylthioadenosine + Spermidine (R01920, EC 2.5.1.16). Catalysed by spermidine synthase: srm (118822814).
sn-Glycerol 3-phosphate <=> Glycerone phosphate. sn-Glycerol 3-phosphate + NAD+ <=> Glycerone phosphate + NADH + H+ (R00842, EC 1.1.1.8). Catalysed by glycerol-3-phosphate dehydrogenase (NAD+): gpd1b (118799855), gpd1c (118812782), gpd1a (118812971), gpd1l (118819802).
sn-Glycerol 3-phosphate <=> Glycerone phosphate. sn-Glycerol 3-phosphate + FAD <=> Glycerone phosphate + FADH2 (R00848, EC 1.1.5.3). Catalysed by glycerol-3-phosphate dehydrogenase: gpd2 (118807789).
sn-Glycerol 3-phosphate <=> 1-Acyl-sn-glycerol 3-phosphate. sn-Glycerol 3-phosphate + Acyl-CoA <=> 1-Acyl-sn-glycerol 3-phosphate + CoA (R00851, EC 2.3.1.15). Catalysed by glycerol-3-phosphate O-acyltransferase 1/2: gpam (118809399), gpat2 (118814042); glycerol-3-phosphate O-acyltransferase 3/4: 118813314, gpat3 (118820135), gpat4 (118824894), agpat9l (118826973).
D-Ribulose 5-phosphate <=> D-Xylulose 5-phosphate (R01529, EC 5.1.3.1). Catalysed by ribulose-phosphate 3-epimerase: rpe (118805592).
4-Hydroxy-3-polyprenylbenzoate <=> 3,4-Dihydroxy-5-polyprenylbenzoate. 4-Hydroxy-3-polyprenylbenzoate + 2 Reduced [2Fe-2S] ferredoxin + Oxygen + 2 H+ <=> 3,4-Dihydroxy-5-polyprenylbenzoate + 2 Oxidized [2Fe-2S] ferredoxin + H2O (R08770, EC 1.14.15.45). Catalysed by 4-hydroxy-3-polyprenylbenzoate 5-hydroxylase / 2-methoxy-6-polyprenylphenol 4-hydroxylase: coq6 (118823387).
3,4-Dihydroxy-5-polyprenylbenzoate <=> 3-Methoxy-4-hydroxy-5-polyprenylbenzoate. 3,4-Dihydroxy-5-polyprenylbenzoate + S-Adenosyl-L-methionine <=> 3-Methoxy-4-hydroxy-5-polyprenylbenzoate + S-Adenosyl-L-homocysteine (R08771, EC 2.1.1.114). Catalysed by polyprenyldihydroxybenzoate methyltransferase / 3-demethylubiquinol 3-O-methyltransferase: coq3 (118797403).
3-Methoxy-4-hydroxy-5-polyprenylbenzoate <=> 2-Polyprenyl-6-methoxyphenol. 3-Methoxy-4-hydroxy-5-polyprenylbenzoate <=> 2-Polyprenyl-6-methoxyphenol + CO2 (R08772, EC 4.1.1.130). Catalysed by 4-hydroxy-3-methoxy-5-polyprenylbenzoate decarboxylase: coq4 (118814556).
2-Polyprenyl-6-methoxyphenol <=> 2-Polyprenyl-6-methoxy-1,4-benzoquinone. 2-Polyprenyl-6-methoxyphenol + Oxygen <=> 2-Polyprenyl-6-methoxy-1,4-benzoquinone + H2O (R08773, EC 1.14.13.-). Catalysed by 4-hydroxy-3-polyprenylbenzoate 5-hydroxylase / 2-methoxy-6-polyprenylphenol 4-hydroxylase: coq6.
2-Polyprenyl-6-methoxy-1,4-benzoquinone <=> 2-Polyprenyl-3-methyl-6-methoxy-1,4-benzoquinone. 2-Polyprenyl-6-methoxy-1,4-benzoquinone + S-Adenosyl-L-methionine <=> 2-Polyprenyl-3-methyl-6-methoxy-1,4-benzoquinone + S-Adenosyl-L-homocysteine (R08774). Catalysed by 2-methoxy-6-polyprenyl-1,4-benzoquinol methylase: coq5.
2-Polyprenyl-3-methyl-6-methoxy-1,4-benzoquinone <=> 2-Polyprenyl-3-methyl-5-hydroxy-6-methoxy-1,4-benzoquinone. 2-Polyprenyl-3-methyl-6-methoxy-1,4-benzoquinone + Reduced acceptor + Oxygen <=> 2-Polyprenyl-3-methyl-5-hydroxy-6-methoxy-1,4-benzoquinone + Acceptor + H2O (R08775, EC 1.14.13.-). Catalysed by 3-demethoxyubiquinol 3-hydroxylase: coq7.
2-Polyprenyl-3-methyl-5-hydroxy-6-methoxy-1,4-benzoquinone <=> Ubiquinone. 2-Polyprenyl-3-methyl-5-hydroxy-6-methoxy-1,4-benzoquinone + S-Adenosyl-L-methionine <=> Ubiquinone + S-Adenosyl-L-homocysteine (R08781, EC 2.1.1.64). Catalysed by polyprenyldihydroxybenzoate methyltransferase / 3-demethylubiquinol 3-O-methyltransferase: coq3.
2-Polyprenyl-3-methyl-6-methoxy-1,4-benzoquinone <=> 2-Polyprenyl-3-methyl-5-hydroxy-6-methoxy-1,4-benzoquinone. 2-Polyprenyl-3-methyl-6-methoxy-1,4-benzoquinone + NADH + Oxygen <=> 2-Polyprenyl-3-methyl-5-hydroxy-6-methoxy-1,4-benzoquinone + NAD+ + H2O (R13408, EC 1.14.13.253). Catalysed by 3-demethoxyubiquinone 3-hydroxylase (NADH): coq7.
D-Fructose 6-phosphate <=> D-Fructose 1,6-bisphosphate. ATP + D-Fructose 6-phosphate <=> ADP + D-Fructose 1,6-bisphosphate (R00756, EC 2.7.1.11). Catalysed by 6-phosphofructokinase 1: pfkpb (118801994), pfkla (118807628), 118808272, pfkpa (118815930), pfklb (118818857), pfkma (118822272).
D-Fructose 1,6-bisphosphate <=> Glycerone phosphate + D-Glyceraldehyde 3-phosphate (R01068, EC 4.1.2.13). Catalysed by fructose-bisphosphate aldolase, class I: aldoca (118799505), aldob (118807059), aldoab (118809748), aldocb (118819782).
D-Glyceraldehyde 3-phosphate <=> Glycerone phosphate (R01015, EC 5.3.1.1). Catalysed by triosephosphate isomerase (TIM): tpi1a (118805940), tpi1b (118824871).
D-Glyceraldehyde 3-phosphate <=> 3-Phospho-D-glyceroyl phosphate. D-Glyceraldehyde 3-phosphate + Orthophosphate + NAD+ <=> 3-Phospho-D-glyceroyl phosphate + NADH + H+ (R01061, EC 1.2.1.12). Catalysed by glyceraldehyde 3-phosphate dehydrogenase (phosphorylating): 118805994, gapdh (118817704); glyceraldehyde-3-phosphate dehydrogenase (phosphorylating), spermatogenic: gapdhs (118798620).
D-Glyceraldehyde 3-phosphate + D-Fructose 6-phosphate <=> D-Erythrose 4-phosphate + D-Xylulose 5-phosphate. D-Fructose 6-phosphate + D-Glyceraldehyde 3-phosphate <=> D-Erythrose 4-phosphate + D-Xylulose 5-phosphate (R01067, EC 2.2.1.1). Catalysed by transketolase: tkta (118799603), 118813387, tktb (118822019).
D-Glyceraldehyde 3-phosphate + Sedoheptulose 7-phosphate <=> D-Xylulose 5-phosphate + D-Ribose 5-phosphate. Sedoheptulose 7-phosphate + D-Glyceraldehyde 3-phosphate <=> D-Ribose 5-phosphate + D-Xylulose 5-phosphate (R01641, EC 2.2.1.1). Catalysed by transketolase: tkta, 118813387, tktb.
D-Ribose 5-phosphate <=> 5-Phospho-alpha-D-ribose 1-diphosphate. ATP + D-Ribose 5-phosphate <=> AMP + 5-Phospho-alpha-D-ribose 1-diphosphate (R01049, EC 2.7.6.1). Catalysed by ribose-phosphate pyrophosphokinase: 118798431, prps1b (118807365), prps1a (118814431).
D-Ribose 5-phosphate <=> D-Ribulose 5-phosphate (R01056, EC 5.3.1.6). Catalysed by ribose 5-phosphate isomerase A: rpia (118810292).
D-Glyceraldehyde 3-phosphate + Sedoheptulose 7-phosphate <=> D-Erythrose 4-phosphate + D-Fructose 6-phosphate. Sedoheptulose 7-phosphate + D-Glyceraldehyde 3-phosphate <=> D-Erythrose 4-phosphate + D-Fructose 6-phosphate (R08575, EC 2.2.1.2). Catalysed by transaldolase: taldo1 (118817970).
D-Fructose 6-phosphate <=> D-Fructose 1,6-bisphosphate. D-Fructose 1,6-bisphosphate + H2O <=> D-Fructose 6-phosphate + Orthophosphate (R00762, EC 3.1.3.11). Catalysed by fructose-1,6-bisphosphatase I: fbp1b (118814381), fbp2 (118827548), fbp1a (118827550).
L-2-Aminoadipate <=> 2-Oxoadipate. L-2-Aminoadipate + 2-Oxoglutarate <=> 2-Oxoadipate + L-Glutamate (R01939, EC 2.6.1.39). Catalysed by kynurenine/2-aminoadipate aminotransferase: aadat (118801154).
2-Oxoadipate <=> Glutaryl-CoA. 2-Oxoadipate + CoA + NAD+ <=> Glutaryl-CoA + CO2 + NADH + H+ (R01933, EC 1.2.1.-). Catalysed by dihydrolipoyl dehydrogenase: dldh; 2-oxoglutarate dehydrogenase E2 component (dihydrolipoamide succinyltransferase): dlst; 2-oxoadipate dehydrogenase E1 component: dhtkd1 (118811883).
